Cyanoamino acid metabolism - Staphylococcus aureus subsp. aureus ST228/10388 (MRSA)
KEGG pathway saut00460
Organism: Staphylococcus aureus subsp. aureus ST228/10388 (MRSA) (Prokaryotes > Bacteria > Bacilli > Staphylococcus)
Derived from the reference map by orthology, which does not show that the pathway is active here.
Class: Metabolism > Metabolism of other amino acids

## Reactions
* L-Asparagine => L-Aspartate. L-Asparagine + H2O <=> L-Aspartate + Ammonia (R00485, EC 3.5.1.1). Catalysed by L-asparaginase: ansA (SAI1T1_2010690).
* 3-Cyano-L-alanine => gamma-Glutamyl-beta-cyanoalanine. 3-Cyano-L-alanine + L-Glutamate <=> gamma-Glutamyl-beta-cyanoalanine + H2O (R03970, EC 2.3.2.2). Catalysed by gamma-glutamyltranspeptidase / glutathione hydrolase: SAI1T1_2001560.
* 3-Aminopropiononitrile => gamma-Glutamyl-beta-aminopropiononitrile. 3-Aminopropiononitrile + L-Glutamate <=> gamma-Glutamyl-beta-aminopropiononitrile + H2O (R03971, EC 2.3.2.2). Catalysed by gamma-glutamyltranspeptidase / glutathione hydrolase: SAI1T1_2001560.
* Glycine <=> L-Serine. 5,10-Methylenetetrahydrofolate + Glycine + H2O <=> Tetrahydrofolate + L-Serine (R00945, EC 2.1.2.1). Catalysed by glycine hydroxymethyltransferase: glyA (SAI1T1_2015560).
